Terpenoid backbone biosynthesis in Secundilactobacillus paracollinoides
Subsystem of Lactobacillus paracollinoides strain TMW 1.1995 (Tjmoutinho/Lactobacillus), a genome-scale metabolic model of Secundilactobacillus paracollinoides. It holds 10 reactions and 9 genes.
The model file names no subsystems; reactions are grouped by the subsystem or pathway that their identifiers have in BiGG, VMH, KEGG or MetaCyc, so a group may be only a fragment of its pathway.

1. ATP:4-(Cytidine 5'-diphospho)-2-C-methyl-D-erythritol 2-phosphotransferase (rxn03908_c), EC 2.7.1.148
   ATP + 4--cytidine5-diphospho-2-C-methyl-D-erythritol ⇌ ADP + H+ + 2-phospho-4--cytidine5-diphospho-2-C-methyl-D-erythritol  (cytosol)
   Genes: 240427_._21_._peg_._128

2. ATP:(R)-mevalonate 5-phosphotransferase (rxn01607_c), EC 2.7.1.36
   ATP + Mevalonic acid ⇌ ADP + H+ + 5-phosphomevalonate  (cytosol)
   Genes: 240427_._21_._peg_._2862 or 240427_._21_._peg_._1791

3. ATP:(R)-5-phosphomevalonate phosphotransferase (rxn02322_c), EC 2.7.4.2
   ATP + H+ + 5-phosphomevalonate ⇌ ADP + 5-diphosphomevalonate  (cytosol)
   Genes: 240427_._21_._peg_._2864

4. ATP:(R)-5-diphosphomevalonate carboxy-lyase (adding ATP; isopentenyl-diphosphate-forming) (rxn00829_c), EC 4.1.1.33
   ATP + 5-diphosphomevalonate → ADP + Phosphate + CO2 + Isopentenyldiphosphate  (cytosol)
   Genes: 240427_._21_._peg_._2863

5. Isopentenyl-diphosphate delta3-delta2-isomerase (rxn00830_c), EC 5.3.3.2
   Isopentenyldiphosphate ⇌ DMAPP  (cytosol)
   Genes: 240427_._21_._peg_._2865

6. Dimethylallyl-diphosphate:isopentenyl-diphosphate (rxn01213_c), EC 2.5.1.1
   Isopentenyldiphosphate + DMAPP → PPi + H+ + Geranyldiphosphate  (cytosol)
   Genes: 240427_._21_._peg_._2910

7. Geranyl-diphosphate:isopentenyl-diphosphate geranyltrans-transferase (rxn01466_c), EC 2.5.1.10
   Isopentenyldiphosphate + Geranyldiphosphate → PPi + H+ + Farnesyldiphosphate  (cytosol)
   Genes: 240427_._21_._peg_._2910 or 240427_._21_._peg_._2910

8. Undecaprenyl diphosphate synthase (rxn09345_c), EC 2.5.1.31
   8 Isopentenyldiphosphate + Farnesyldiphosphate ⇌ 8 PPi + 8 H+ + Bactoprenyl diphosphate  (cytosol)
   Genes: 240427_._21_._peg_._2537

9. (2E,6E)-farnesyl-diphosphate:isopentenyl-diphosphate farnesyltranstransferase (adding 3 isopentenyl units) (rxn13477_c), EC 2.5.1.83
   3 Isopentenyldiphosphate + Farnesyldiphosphate → 3 PPi + 3 H+ + all-trans-Hexaprenyl diphosphate  (cytosol)

10. (R)-Mevalonate:NAD+ oxidoreductase (CoA-acetylating) (rxn01500_c), EC 1.1.1.88
   2 NAD + CoA + Mevalonic acid ⇌ 2 NADH + 2 H+ + HMG-CoA  (cytosol)
   Genes: 240427_._21_._peg_._140

Genes: 240427_._21_._peg_._2865, 240427_._21_._peg_._128, 240427_._21_._peg_._2863, 240427_._21_._peg_._2862, 240427_._21_._peg_._1791, 240427_._21_._peg_._140, 240427_._21_._peg_._2910, 240427_._21_._peg_._2864, 240427_._21_._peg_._2537